Biotin metabolism - Dyella sp. M7H15-1
KEGG pathway dye00780
Organism: Dyella sp. M7H15-1 (Prokaryotes > Bacteria > other Gammaproteobacteria > Dyella)
The steps and any description are KEGG's general ones. This genome's genes are matched to them by orthology.
Class: Metabolism > Metabolism of cofactors and vitamins

Biotin (vitamin H or vitamin B7) is the essential cofactor of biotin-dependent carboxylases, such as pyruvate carboxylase and acetyl-CoA carboxylase. Mammals cannot synthesize biotin, while in bacteria, fungi, and plants it is synthesized from pimelate thioester through different pathways. In E. coli and many organisms, pimelate thioester is derived from malonyl-ACP. The pathway starts with the methylation to malonyl-ACP methyl ester, followed by the fatty acid chain elongation cycle to form pimeloyl-ACP methyl ester, which is then demethylated to form pimeloyl-ACP. Pimeloyl-ACP is converted to biotin through the final four steps in the biotin bicyclic ring assembly, which are conserved among biotin-producing organisms. In B. subtilis, biotin is derived from pimeloyl-ACP formed by oxidative cleavage of long-chain acyl-ACPs. Some bacteria synthesize biotin from pimeloyl-CoA derived from pimelate. Biotin is covalently attached to biotin-dependent carboxylase by biotin protein ligase, also known as holocarboxylase synthase in mammals, to form an active holocarboxylase. After degradation of the biotinylated carboxylase into biocytin, it is further degraded by biotinidase to release free biotin, which is recycled in holocarboxylase synthesis. Biotin is catabolized by beta-oxidation of the valeric acid side chain or oxidation of sulfur in the heterocyclic ring.

Biotin biosynthesis, pimeloyl-ACP/CoA => biotin (module M00123, complete in this genome)
1. Pimeloyl-[acyl-carrier protein] => 8-Amino-7-oxononanoate. Pimeloyl-[acyl-carrier protein] + L-Alanine <=> 8-Amino-7-oxononanoate + Acyl-carrier protein + CO2 (R10124, EC 2.3.1.47). Catalysed by 8-amino-7-oxononanoate synthase: bioF (EO087_11225).
2. New starting compound: Pimeloyl-CoA => 8-Amino-7-oxononanoate. Pimeloyl-CoA + L-Alanine <=> 8-Amino-7-oxononanoate + CoA + CO2 (R03210, EC 2.3.1.47). Catalysed by 8-amino-7-oxononanoate synthase: bioF.
3. 8-Amino-7-oxononanoate => 7,8-Diaminononanoate. S-Adenosyl-L-methionine + 8-Amino-7-oxononanoate <=> S-Adenosyl-4-methylthio-2-oxobutanoate + 7,8-Diaminononanoate (R03231, EC 2.6.1.62). Catalysed by adenosylmethionine---8-amino-7-oxononanoate aminotransferase: EO087_14820.
4. 7,8-Diaminononanoate => Dethiobiotin. ATP + 7,8-Diaminononanoate + CO2 <=> ADP + Orthophosphate + Dethiobiotin (R03182, EC 6.3.3.3). Catalysed by dethiobiotin synthetase: bioD (EO087_12685).
5. Dethiobiotin => Biotin. Dethiobiotin + Sulfur donor + 2 S-Adenosyl-L-methionine + 2 e- + 2 H+ <=> Biotin + 2 L-Methionine + 2 5'-Deoxyadenosine (R01078, EC 2.8.1.6). Catalysed by biotin synthase: bioB (EO087_11220).

Pimeloyl-ACP biosynthesis, BioC-BioH pathway, malonyl-ACP => pimeloyl-ACP (module M00572, partly present)
1. Malonyl-[acyl-carrier protein] => Malonyl-[acp] methyl ester. S-Adenosyl-L-methionine + Malonyl-[acyl-carrier protein] <=> S-Adenosyl-L-homocysteine + Malonyl-[acp] methyl ester (R09543, EC 2.1.1.197). Catalysed by malonyl-CoA O-methyltransferase: bioC (EO087_11240).
2. Malonyl-[acp] methyl ester => 3-Ketoglutaryl-[acp] methyl ester. Malonyl-[acp] methyl ester + Malonyl-[acyl-carrier protein] <=> 3-Ketoglutaryl-[acp] methyl ester + CO2 + Acyl-carrier protein (R10115, EC 2.3.1.179, 2.3.1.41). Catalysed by 3-oxoacyl-[acyl-carrier-protein] synthase I: EO087_15955; 3-oxoacyl-[acyl-carrier-protein] synthase II: fabF (EO087_07690).
3. 3-Ketoglutaryl-[acp] methyl ester => 3-Hydroxyglutaryl-[acp] methyl ester. 3-Ketoglutaryl-[acp] methyl ester + NADPH + H+ <=> 3-Hydroxyglutaryl-[acp] methyl ester + NADP+ (R10116, EC 1.1.1.100). Catalysed by 3-oxoacyl-[acyl-carrier protein] reductase: fabG (EO087_07700), EO087_08390, EO087_14975, EO087_15655.
4. 3-Hydroxyglutaryl-[acp] methyl ester => Enoylglutaryl-[acp] methyl ester. 3-Hydroxyglutaryl-[acp] methyl ester <=> Enoylglutaryl-[acp] methyl ester + H2O (R10117, EC 4.2.1.59). Catalysed by 3-hydroxyacyl-[acyl-carrier-protein] dehydratase: fabZ (EO087_05540), EO087_10945.
5. Enoylglutaryl-[acp] methyl ester => Glutaryl-[acp] methyl ester. Reaction R10118. No gene is listed for this step.
6. Glutaryl-[acp] methyl ester => 3-Ketopimeloyl-[acp] methyl ester. Glutaryl-[acp] methyl ester + Malonyl-[acyl-carrier protein] <=> 3-Ketopimeloyl-[acp] methyl ester + CO2 + Acyl-carrier protein (R10119, EC 2.3.1.179, 2.3.1.41). Catalysed by 3-oxoacyl-[acyl-carrier-protein] synthase I: EO087_15955; 3-oxoacyl-[acyl-carrier-protein] synthase II: fabF.
7. 3-Ketopimeloyl-[acp] methyl ester => 3-Hydroxypimeloyl-[acp] methyl ester. 3-Ketopimeloyl-[acp] methyl ester + NADPH + H+ <=> 3-Hydroxypimeloyl-[acp] methyl ester + NADP+ (R10120, EC 1.1.1.100). Catalysed by 3-oxoacyl-[acyl-carrier protein] reductase: fabG, EO087_08390, EO087_14975, EO087_15655.
8. 3-Hydroxypimeloyl-[acp] methyl ester => Enoylpimeloyl-[acp] methyl ester. 3-Hydroxypimeloyl-[acp] methyl ester <=> Enoylpimeloyl-[acp] methyl ester + H2O (R10121, EC 4.2.1.59). Catalysed by 3-hydroxyacyl-[acyl-carrier-protein] dehydratase: fabZ, EO087_10945.
9. Enoylpimeloyl-[acp] methyl ester => Pimeloyl-[acyl-carrier protein] methyl ester. Reaction R10122. No gene is listed for this step.
10. Pimeloyl-[acyl-carrier protein] methyl ester => Pimeloyl-[acyl-carrier protein]. Pimeloyl-[acyl-carrier protein] methyl ester + H2O <=> Pimeloyl-[acyl-carrier protein] + Methanol (R09725, EC 3.1.1.85). Catalysed by pimeloyl-[acyl-carrier protein] methyl ester esterase: bioH (EO087_11235).

Further reactions
  8-Amino-7-(carboxyamino)nonanoate => Dethiobiotin. 8-Amino-7-(carboxyamino)nonanoate + ATP <=> Dethiobiotin + ADP + Orthophosphate (R12934, EC 6.3.3.3). Catalysed by dethiobiotin synthetase: bioD.
  Biotin => Biotinyl-5'-AMP. ATP + Biotin <=> Diphosphate + Biotinyl-5'-AMP (R01074, EC 6.3.4.15). Catalysed by BirA family transcriptional regulator, biotin operon repressor / biotin---[acetyl-CoA-carboxylase] ligase: EO087_01650.
  Biotinyl-5'-AMP => Holo-[carboxylase]. Biotinyl-5'-AMP + Apo-[carboxylase] <=> AMP + Holo-[carboxylase] (R05145, EC 6.3.4.15). Catalysed by BirA family transcriptional regulator, biotin operon repressor / biotin---[acetyl-CoA-carboxylase] ligase: EO087_01650.

Modules complete in this genome
  Biotin biosynthesis, pimeloyl-ACP/CoA => biotin (M00123)
